GCA_014931415.1 (dienerlab/2026_strain_course): PWY-6151-GS
Organism: an organism or community that the file does not name
10 reactions and 5 genes.

1. S-Adenosyl-L-homocysteine homocysteinylribohydrolase, EC 3.2.2.9
   H2O + S-Adenosyl-homocysteine <-> Adenine + S-Ribosylhomocysteine  (cytosol)
   Genes: CP063121_1_1583

2. Methylthioadenosine methylthioribohydrolase, EC 3.2.2.9
   H2O + 5-Methylthioadenosine <-> Adenine + 5-Methylthio-D-ribose  (cytosol)
   Genes: CP063121_1_1583

3. 5'-deoxyadenosine nuclosidase, EC 3.2.2.9
   H2O + 5'-Deoxyadenosine <-> Adenine + 5'-deoxyribose  (cytosol)
   Genes: CP063121_1_1583

4. 5'-deoxyadenosine nuclosidase, EC 3.2.2.9
   H2O + 5'-Deoxyadenosine <-> Adenine + 5-Deoxy-D-ribose  (cytosol)
   Genes: CP063121_1_1583

5. S-(5-deoxy-D-ribos-5-yl)-L-homocysteine homocysteine-lyase, EC 4.4.1.21
   H2O + S-Ribosylhomocysteine <-> Homocysteine + D-Ribose  (cytosol)
   Genes: CP063121_1_491

6. 5-Methyltetrahydropteroyltri-L-glutamate:L-homocysteine S-methyltransferase, EC 2.1.1.14
   Homocysteine + 5-Methyltetrahydropteroyltri-L-glutamate -> L-Methionine + Tetrahydropteroyltri-L-glutamate  (cytosol)
   Genes: CP063121_1_1451

7. ATP:L-methionine S-adenosyltransferase, EC 2.5.1.6
   H2O + ATP + L-Methionine -> PPi + Phosphate + H+ + S-Adenosyl-L-methionine  (cytosol)
   Genes: CP063121_1_1143

8. 5-methyltetrahydropteroyltri-L-glutamate:L-selenohomocysteine Se-methyltransferase, EC 2.1.1.13
   5-Methyltetrahydropteroyltri-L-glutamate + Selenohomocysteine <-> Tetrahydropteroyltri-L-glutamate + Selenomethionine  (cytosol)
   Genes: CP063121_1_1451 or CP063121_1_860

9. ATP:L-selenomethione S-adenosyltransferase, EC 2.5.1.6
   H2O + ATP + Selenomethionine -> PPi + Phosphate + H+ + Se-Adenosylselenomethionine  (cytosol)
   Genes: CP063121_1_1143

10. S-ribosylhomocysteine lyase, EC 4.4.1.21
   S-Ribosylhomocysteine <-> Homocysteine + 4-5-dihydroxy-2-3-pentanedione  (cytosol)
   Genes: CP063121_1_491

Genes: CP063121_1_1143, CP063121_1_1583, CP063121_1_491, CP063121_1_1451, CP063121_1_860